One subsystem of Gut microbiome atlas model msp_0711c, a genome-scale metabolic model of Rikenella microfusus (metagenomic species pangenome msp_0711c): 5 reactions.
The model file names no subsystems; reactions are grouped by the subsystem or pathway that their identifiers have in BiGG, VMH, KEGG or MetaCyc, so a group may be only a fragment of its pathway.

1. hydrogen-peroxide:hydrogen-peroxide oxidoreductase, EC 1.11.1.6
   2 H2O2 => 2 H2O + O2  (cytosol)

2. 4-Hydroxy-2-oxoglutarate glyoxylate-lyase, EC 4.1.3.16, 4.1.1.3, 4.1.2.14
   4-Hydroxy-2-oxoglutarate => Pyruvate + Glyoxalate  (cytosol)

3. Glycolate:NAD+ oxidoreductase, EC 1.1.1.26, 1.1.1.29
   NADH + Glyoxalate + H+ => NAD + Glycolate  (cytosol)

4. (S)-2-Hydroxy-acid:oxygen 2-oxidoreductase, EC 1.1.3.15
   O2 + Glycolate => H2O2 + Glyoxalate  (cytosol)

5. glycine synthase, EC 2.1.2.10
   NAD + Glycine + Tetrahydrofolate <=> NADH + CO2 + NH3 + 5-10-Methylenetetrahydrofolate  (cytosol)

Subsystem: Glyoxylate and dicarboxylate metabolism